Cardiolipin Biosynthesis CL(10:0/14:0/a-17:0/20:0) (SMP0177631, PW179323)

Organism: Homo sapiens
Category: Metabolite Pathway / Metabolic

Summary
Cardiolipin (CL) is an important component of the inner mitochondrial membrane where it constitutes about 20% of the total lipid composition. It is essential for the optimal function of numerous enzymes that are involved in mitochondrial energy metabolism (Wikipedia). Cardiolipin biosynthesis occurs mainly in the mitochondria, but there also exists an alternative synthesis route for CDP-diacylglycerol that takes place in the endoplasmic reticulum. This second route may supplement this pathway. All membrane-localized enzymes are coloured dark green in the image. First, dihydroxyacetone phosphate (or glycerone phosphate) from glycolysis is used by the cytosolic enzyme glycerol-3-phosphate dehydrogenase [NAD(+)] to synthesize sn-glycerol 3-phosphate. Second, the mitochondrial outer membrane enzyme glycerol-3-phosphate acyltransferase esterifies an acyl-group to the sn-1 position of sn-glycerol 3-phosphate to form 1-acyl-sn-glycerol 3-phosphate (lysophosphatidic acid or LPA). Third, the enzyme 1-acyl-sn-glycerol-3-phosphate acyltransferase converts LPA into phosphatidic acid (PA or 1,2-diacyl-sn-glycerol 3-phosphate) by esterifying an acyl-group to the sn-2 position of the glycerol backbone. PA is then transferred to the inner mitochondrial membrane to continue cardiolipin synthesis. Fourth, magnesium-dependent phosphatidate cytidylyltransferase catalyzes the conversion of PA into CDP-diacylglycerol. Fifth, CDP-diacylglycerol--glycerol-3-phosphate 3-phosphatidyltransferase synthesizes phosphatidylglycerophosphate (PGP). Sixth, phosphatidylglycerophosphatase and protein-tyrosine phosphatase dephosphorylates PGP to form phosphatidylglycerol (PG). Last, cardiolipin synthase catalyzes the synthesis of cardiolipin by transferring a phosphatidyl group from a second CDP-diacylglycerol to PG. It requires a divalent metal cation cofactor.

References
PMID 16678169, PMID 21173190, PMID 22409430, PMID 18238778, PMID 16460752, PMID 24549054, PMID 7772607, PMID 14702039, PMID 17974005